One subsystem of EMBL GEMs Mycobacterium diernhoferi Bard, a genome-scale metabolic model of Mycobacterium diernhoferi Bard: 13 reactions and 18 genes.
The model file names no subsystems; reactions are grouped by the subsystem or pathway that their identifiers have in BiGG, VMH, KEGG or MetaCyc, so a group may be only a fragment of its pathway.

1. Aspartate kinase, EC 2.7.2.4
   L-Aspartate + ATP <-> 4-Phospho-L-aspartate + ADP  (cytosol)
   Genes: WP_073859270.1

2. Aspartate-semialdehyde dehydrogenase, EC 1.2.1.11
   L-Aspartate 4-semialdehyde + Nicotinamide adenine dinucleotide phosphate + Phosphate <-> 4-Phospho-L-aspartate + H+ + Nicotinamide adenine dinucleotide phosphate - reduced  (cytosol)
   Genes: WP_073859271.1

3. L-allo-threonine dehydrogenase, EC 1.1.1.381
   L-Allo-threonine + Nicotinamide adenine dinucleotide phosphate <-> L-2-Amino-3-oxobutanoate + H+ + Nicotinamide adenine dinucleotide phosphate - reduced  (cytosol)
   Genes: WP_073855415.1 or WP_073857148.1

4. Homoserine dehydrogenase (NADPH), EC 1.1.1.3
   L-Homoserine + Nicotinamide adenine dinucleotide phosphate <-> L-Aspartate 4-semialdehyde + H+ + Nicotinamide adenine dinucleotide phosphate - reduced  (cytosol)
   Genes: WP_073858287.1

5. Dihydrodipicolinate synthase
   L-Aspartate 4-semialdehyde + Pyruvate -> 2,3-Dihydrodipicolinate + H+ + 2 H2O  (cytosol)
   Genes: WP_073857425.1

6. Dihydrodipicolinate reductase (NADPH), EC 1.3.1.26
   2,3-Dihydrodipicolinate + H+ + Nicotinamide adenine dinucleotide phosphate - reduced -> Nicotinamide adenine dinucleotide phosphate + 2,3,4,5-Tetrahydrodipicolinate  (cytosol)
   Genes: WP_073857415.1 or WP_073858022.1

7. Tetrahydrodipicolinate succinylase, EC 2.3.1.117
   H2O + Succinyl-CoA + 2,3,4,5-Tetrahydrodipicolinate -> Coenzyme A + N-Succinyl-2-L-amino-6-oxoheptanedioate  (cytosol)
   Genes: WP_073857651.1 or WP_073858838.1

8. Succinyldiaminopimelate transaminase, EC 2.6.1.17
   2-Oxoglutarate + N-Succinyl-LL-2,6-diaminoheptanedioate <-> L-Glutamate + N-Succinyl-2-L-amino-6-oxoheptanedioate  (cytosol)
   Genes: WP_073858826.1 or WP_073859045.1

9. Homoserine kinase, EC 2.7.1.39
   ATP + L-Homoserine -> ADP + H+ + O-Phospho-L-homoserine  (cytosol)
   Genes: WP_073858285.1

10. Threonine synthase, EC 4.2.3.1
   H2O + O-Phospho-L-homoserine -> Phosphate + L-Threonine  (cytosol)
   Genes: WP_073858286.1

11. Succinyl-diaminopimelate desuccinylase, EC 3.5.1.18
   H2O + N-Succinyl-LL-2,6-diaminoheptanedioate -> LL-2,6-Diaminoheptanedioate + Succinate  (cytosol)
   Genes: WP_073855790.1 or WP_073858839.1

12. Diaminopimelate epimerase, EC 5.1.1.7
   LL-2,6-Diaminoheptanedioate <-> Meso-2,6-Diaminoheptanedioate  (cytosol)
   Genes: WP_073857578.1

13. Diaminopimelate decarboxylase, EC 4.1.1.20
   Meso-2,6-Diaminoheptanedioate + H+ -> CO2 + L-Lysine  (cytosol)
   Genes: WP_079244145.1

Genes: WP_073859271.1, WP_073859270.1, WP_073855415.1, WP_073857148.1, WP_079244145.1, WP_073857578.1, WP_073857415.1, WP_073858022.1, WP_073857425.1, WP_073858287.1, WP_073858285.1, WP_073855790.1, WP_073858839.1, WP_073858826.1, WP_073859045.1, WP_073857651.1, WP_073858838.1, WP_073858286.1

Subsystem: Threonine and Lysine Metabolism